Cardiolipin Biosynthesis CL(16:0/16:0/20:0/22:1(13Z)) (SMP0080934, PW081950)

Organism: Arabidopsis thaliana
Category: Metabolic

Reactions and transport
1. NADH + Dihydroxyacetone phosphate + Hydrogen Ion => NAD + Glycerol 3-phosphate; enzyme: Glycerol-3-phosphate dehydrogenase [NAD(+)], chloroplastic (DHAPRD)
2. Palmityl-CoA + Glycerol 3-phosphate => Coenzyme A + LPA(16:0/0:0); enzyme: glycerol-3-phosphate acyltransferase 1 (GPAT1)
3. Palmityl-CoA + LPA(16:0/0:0) => Coenzyme A + PA(16:0/16:0); enzyme: 1-acyl-sn-glycerol-3-phosphate acyltransferase 3 (LPAT3)
4. Transport: PA(16:0/16:0) [Mitochondrial Outer Membrane] => PA(16:0/16:0) [Mitochondrial Inner Membrane]
5. Cytidine triphosphate + PA(16:0/16:0) => Pyrophosphate + CDP-DG(16:0/16:0); enzyme: Phosphatidate cytidylyltransferase 1 (CDS1); EC 2.7.7.41
6. Glycerol 3-phosphate + CDP-DG(16:0/16:0) => Cytidine monophosphate + PGP(16:0/16:0); enzyme: CDP-diacylglycerol--glycerol-3-phosphate 3-phosphatidyltransferase 1, chloroplastic (PGP1); EC 2.7.8.5
7. Water + PGP(16:0/16:0) => PG(16:0/16:0) + Phosphate; enzyme: Putative dual specificity protein phosphatase DSP8 (AT2G35680)
8. PG(16:0/16:0) + CDP-DG(20:0/22:1(13Z)) => Cytidine monophosphate + CL(16:0/16:0/20:0/22:1(13Z)); enzyme: Cardiolipin synthase (CMP-forming), mitochondrial (CLS)

Linked pathways
Glycolysis via Dihydroxyacetone phosphate

Proteins
Cardiolipin synthase (CMP-forming), mitochondrial (CLS, Q93YW7); Phosphatidate cytidylyltransferase 1 (CDS1, O04928); 1-acyl-sn-glycerol-3-phosphate acyltransferase 3 (LPAT3, Q9SYC8); Putative dual specificity protein phosphatase DSP8 (AT2G35680, Q9ZQP1); glycerol-3-phosphate acyltransferase 1 (GPAT1, Q9SHJ5); CDP-diacylglycerol--glycerol-3-phosphate 3-phosphatidyltransferase 1, chloroplastic (PGP1, O80952); Glycerol-3-phosphate dehydrogenase [NAD(+)] 1, chloroplastic (DHAPRD, Q9SCX9)

Metabolites
CDP-DG(16:0/16:0); CDP-DG(20:0/22:1(13Z)); CL(16:0/16:0/20:0/22:1(13Z)); Coenzyme A; Cytidine monophosphate; Cytidine triphosphate; Dihydroxyacetone phosphate; Glycerol 3-phosphate; Hydrogen Ion; LPA(16:0/0:0); NAD; NADH; PA(16:0/16:0); PG(16:0/16:0); PGP(16:0/16:0); Palmityl-CoA; Phosphate; Pyrophosphate; Water

Summary
Cardiolipin (CL) is an important component of the inner mitochondrial membrane, and it is essential for the optimal function of numerous enzymes that are involved in mitochondrial energy metabolism (Wikipedia). Cardiolipin biosynthesis occurs mainly in the mitochondria. All membrane-localized enzymes are coloured dark green in the image. First, dihydroxyacetone phosphate (or glycerone phosphate) from glycolysis is used by the chloroplastic enzyme glycerol-3-phosphate dehydrogenase [NAD(+)] to synthesize sn-glycerol 3-phosphate. Second, the mitochondrial enzyme glycerol-3-phosphate acyltransferase esterifies an acyl-group to the sn-1 position of sn-glycerol 3-phosphate to form 1-acyl-sn-glycerol 3-phosphate (lysophosphatidic acid or LPA). Third, the enzyme 1-acyl-sn-glycerol-3-phosphate acyltransferase converts LPA into phosphatidic acid (PA or 1,2-diacyl-sn-glycerol 3-phosphate) by esterifying an acyl-group to the sn-2 position of the glycerol backbone. PA is then transferred to the inner mitochondrial membrane to continue cardiolipin synthesis. Fourth, magnesium-dependent phosphatidate cytidylyltransferase catalyzes the conversion of PA into CDP-diacylglycerol. Fifth, CDP-diacylglycerol--glycerol-3-phosphate 3-phosphatidyltransferase synthesizes phosphatidylglycerophosphate (PGP). Sixth, phosphatidylglycerophosphatase and protein-tyrosine phosphatase dephosphorylates PGP to form phosphatidylglycerol (PG). Last, cardiolipin synthase catalyzes the synthesis of cardiolipin by transferring a phosphatidyl group from a second CDP-diacylglycerol to PG. It requires a divalent metal cation cofactor.